Cardiolipin Biosynthesis CL(22:5(4Z,7Z,10Z,13Z,16Z)/18:2(9Z,12Z)/22:5(7Z,10Z,13Z,16Z,19Z)/18:2(9Z,12Z)) (SMP0080143, PW081159)

Organism: Bos taurus
Category: Metabolite Pathway / Metabolic
Propagated by homology from SMP0029946

Reactions and transport:
1. NADH + Dihydroxyacetone phosphate + Hydrogen Ion => NAD + Glycerol 3-phosphate; enzyme: Glycerol-3-phosphate dehydrogenase [NAD(+)], cytoplasmic (GPD1)
2. Osbondoyl-CoA + Glycerol 3-phosphate => Coenzyme A + LPA(22:5(4Z,7Z,10Z,13Z,16Z)/0:0); enzyme: Dihydroxyacetone phosphate acyltransferase (GNPAT)
3. Linoleoyl-CoA + LPA(22:5(4Z,7Z,10Z,13Z,16Z)/0:0) => PA(22:5(4Z,7Z,10Z,13Z,16Z)/18:2(9Z,12Z)) + Coenzyme A; enzyme: 1-acyl-sn-glycerol-3-phosphate acyltransferase delta (AGPAT4)
4. Transport: PA(22:5(4Z,7Z,10Z,13Z,16Z)/18:2(9Z,12Z)) [Mitochondrial Outer Membrane] => PA(22:5(4Z,7Z,10Z,13Z,16Z)/18:2(9Z,12Z)) [Mitochondrial Inner Membrane]
5. PA(22:5(4Z,7Z,10Z,13Z,16Z)/18:2(9Z,12Z)) + Cytidine triphosphate => CDP-DG(22:5(4Z,7Z,10Z,13Z,16Z)/18:2(9Z,12Z)) + Pyrophosphate; enzyme: Phosphatidate cytidylyltransferase 2 (CDS2); EC 2.7.7.41
6. CDP-DG(22:5(4Z,7Z,10Z,13Z,16Z)/18:2(9Z,12Z)) + Glycerol 3-phosphate => Cytidine monophosphate + PGP(22:5(4Z,7Z,10Z,13Z,16Z)/18:2(9Z,12Z)); enzyme: CDP-diacylglycerol--glycerol-3-phosphate 3-phosphatidyltransferase, mitochondrial (PGS1); EC 2.7.8.5
7. Water + PGP(22:5(4Z,7Z,10Z,13Z,16Z)/18:2(9Z,12Z)) => PG(22:5(4Z,7Z,10Z,13Z,16Z)/18:2(9Z,12Z)) + Phosphate; enzyme: Protein tyrosine phosphatase, mitochondrial 1 (PTPMT1)
8. CDP-DG(22:5(7Z,10Z,13Z,16Z,19Z)/18:2(9Z,12Z)) + PG(22:5(4Z,7Z,10Z,13Z,16Z)/18:2(9Z,12Z)) => Cytidine monophosphate + CL(22:5(4Z,7Z,10Z,13Z,16Z)/18:2(9Z,12Z)/22:5(7Z,10Z,13Z,16Z,19Z)/18:2(9Z,12Z)); enzyme: CRLS1 protein (CRLS1)

Linked pathways:
Glycolysis via Dihydroxyacetone phosphate

Proteins:
Glycerol-3-phosphate dehydrogenase [NAD(+)], cytoplasmic (GPD1, Q5EA88); Phosphatidate cytidylyltransferase 2 (CDS2, A0JNC1); Dihydroxyacetone phosphate acyltransferase (GNPAT, A4IF87); CDP-diacylglycerol--glycerol-3-phosphate 3-phosphatidyltransferase, mitochondrial (PGS1, Q2KJ28); CRLS1 protein (CRLS1, A5PJS7); Protein tyrosine phosphatase, mitochondrial 1 (PTPMT1, Q2NKZ7); 1-acyl-sn-glycerol-3-phosphate acyltransferase delta (AGPAT4, Q5E9R2)

Metabolites:
CDP-DG(22:5(4Z,7Z,10Z,13Z,16Z)/18:2(9Z,12Z)); CDP-DG(22:5(7Z,10Z,13Z,16Z,19Z)/18:2(9Z,12Z)); CL(22:5(4Z,7Z,10Z,13Z,16Z)/18:2(9Z,12Z)/22:5(7Z,10Z,13Z,16Z,19Z)/18:2(9Z,12Z)); Coenzyme A; Cytidine monophosphate; Cytidine triphosphate; Dihydroxyacetone phosphate; Glycerol 3-phosphate; Hydrogen Ion; LPA(22:5(4Z,7Z,10Z,13Z,16Z)/0:0); Linoleoyl-CoA; NAD; NADH; Osbondoyl-CoA; PA(22:5(4Z,7Z,10Z,13Z,16Z)/18:2(9Z,12Z)); PG(22:5(4Z,7Z,10Z,13Z,16Z)/18:2(9Z,12Z)); PGP(22:5(4Z,7Z,10Z,13Z,16Z)/18:2(9Z,12Z)); Phosphate; Pyrophosphate; Water

Summary:
Cardiolipin (CL) is an important component of the inner mitochondrial membrane where it constitutes about 20% of the total lipid composition. It is essential for the optimal function of numerous enzymes that are involved in mitochondrial energy metabolism. (Wikipedia) Cardiolipin biosynthesis occurs mainly in the mitochondria, but there also exists an alternative synthesis route for CDP-diacylglycerol that takes place in the endoplasmic reticulum. This second route may supplement this pathway. All membrane-localized enzymes are coloured dark green in the image. First, dihydroxyacetone phosphate (or glycerone phosphate) from glycolysis is used by the cytosolic enzyme glycerol-3-phosphate dehydrogenase [NAD(+)] to synthesize sn-glycerol 3-phosphate. Second, the mitochondrial outer membrane enzyme glycerol-3-phosphate acyltransferase esterifies an acyl-group to the sn-1 position of sn-glycerol 3-phosphate to form 1-acyl-sn-glycerol 3-phosphate (lysophosphatidic acid or LPA). Third, the enzyme 1-acyl-sn-glycerol-3-phosphate acyltransferase converts LPA into phosphatidic acid (PA or 1,2-diacyl-sn-glycerol 3-phosphate) by esterifying an acyl-group to the sn-2 position of the glycerol backbone. PA is then transferred to the inner mitochondrial membrane to continue cardiolipin synthesis. Fourth, magnesium-dependent phosphatidate cytidylyltransferase catalyzes the conversion of PA into CDP-diacylglycerol. Fifth, CDP-diacylglycerol--glycerol-3-phosphate 3-phosphatidyltransferase synthesizes phosphatidylglycerophosphate (PGP). Sixth, phosphatidylglycerophosphatase and protein-tyrosine phosphatase dephosphorylates PGP to form phosphatidylglycerol (PG). Last, cardiolipin synthase catalyzes the synthesis of cardiolipin by transferring a phosphatidyl group from a second CDP-diacylglycerol to PG. It requires a divalent metal cation cofactor.

References:
PMID 22409430, PMID 16305752, PMID 19393038